AGORA 1.03 Bacillus clausii KSM-K16: genome-scale metabolic model of Bacillus clausii KSM-K16
AGORA reconstructs the metabolism of human gut microbes semi-automatically (Magnusdottir et al. 2017, PMID 27893703).

The model has 1567 reactions, 1285 metabolites and 1131 genes. Metabolites by compartment: cytosol 1123, extracellular space 162.

Subsystems (reactions, genes):
- Transport, extracellular: 180, 219
- Exchange/demand reaction: 172, 121
- Fatty acid synthesis: 160, 24
- Glycerophospholipid metabolism: 147, 29
- Nucleotide interconversion: 67, 44
- Cell wall biosynthesis: 66, 34
- Valine, leucine, and isoleucine metabolism: 45, 41
- Glycolysis/gluconeogenesis: 33, 53
- Arginine and proline metabolism: 29, 34
- Folate metabolism: 29, 24
- Methionine and cysteine metabolism: 27, 30
- Pyrimidine synthesis: 24, 17
- Pentose phosphate pathway: 24, 34
- Glycine, serine, alanine, and threonine metabolism: 23, 32
- Pyrimidine catabolism: 22, 17
- Citric acid cycle: 21, 22
- Pyruvate metabolism: 19, 32
- NAD metabolism: 19, 16
- Peptide metabolism: 18, 5
- Reactions with no subsystem: 17, 27
- Starch and sucrose metabolism: 16, 15
- Vitamin B2 metabolism: 16, 16
- Histidine metabolism: 16, 22
- Fructose and mannose metabolism: 16, 24
- Pentose and glucuronate interconversions: 15, 22
- Propanoate metabolism: 14, 17
- Vitamin B12 metabolism: 14, 6
- Purine catabolism: 14, 16
- Terpenoid backbone biosynthesis: 14, 9
- Tryptophan metabolism: 13, 15
- Aminosugar metabolism: 13, 14
- Glyoxylate and dicarboxylate metabolism: 13, 15
- CoA synthesis: 12, 12
- Galactose metabolism: 12, 22
- Alanine and aspartate metabolism: 12, 19
- Phenylalanine metabolism: 12, 14
- Purine synthesis: 11, 12
- Glutamate metabolism: 11, 13
- Inositol phosphate metabolism: 10, 10
- Ubiquinone and other terpenoid-quinone biosynthesis: 10, 6
- Thiamine metabolism: 10, 9
- Heme synthesis: 10, 13
- Butanoate metabolism: 9, 13
- Vitamin B6 metabolism: 8, 11
- Fatty acid oxidation: 8, 7
- Urea cycle: 8, 9
- Lysine metabolism: 7, 8
- Tyrosine metabolism: 6, 9
- Sulfur metabolism: 6, 13
- Plant polysaccharide degradation: 6, 8
- Oxidative phosphorylation: 6, 11
- Nitrogen metabolism: 6, 7
- Unassigned: 6, 9
- beta-Alanine metabolism: 5, 8
- Glutathione metabolism: 5, 7
- Cholesterol metabolism: 5, 5
- Benzoate degradation: 4, 4
- Nucleotide salvage pathway: 4, 4
- Naphthalene degradation: 4, 2
- Biotin metabolism: 3, 6
- Lipopolysaccharide biosynthesis: 3, 3
- Miscellaneous: 3, 4
- ROS detoxification: 3, 10
- Polycyclic aromatic hydrocarbon degradation: 2, 1
- Methane metabolism: 2, 3
- Ascorbate and aldarate metabolism: 2, 2
- Others: 2, 3
- Nucleotide sugar metabolism: 2, 2
- tRNA Charging: 2, 2
- Tetrahydrobiopterin metabolism: 2, 2
- Bile acid synthesis: 2, 6
- Aminobenzoate degradation: 1, 2
- Taurine and hypotaurine metabolism: 1, 1
- Squalene and cholesterol synthesis: 1, 2
- O-Glycan degradation: 1, 2
- Vitamin A metabolism: 1, 5
- Lipoate metabolism: 1, 1
- Carbon fixation in photosynthetic organisms: 1, 1
- Biosynthesis of siderophore group nonribosomal peptides: 1, 1
- Selenoamino acid metabolism: 1, 1
- CoA catabolism: 1, 1

Biomass reaction biomass175: 0.0079397 10-Formyltetrahydrofolate + 0.0079397 2-Demethylmenaquinone 8 + 0.0079397 5-Methyltetrahydrofolate + 0.0079397 acyl carrier protein + 0.0018061 Peptidoglycan polymer (n subunits) + 0.0079397 Adenosylcobalamin + 0.0018061 Anteisoheptadecanoyllipoteichoic acid (n=24), linked, unsubstituted + 0.0018061 Anteisoheptadecanoyllipoteichoic acid (n=24), linked, N-acetyl-D-glucosamine + 0.0018061 Anteisoheptadecanoyllipoteichoic acid (n=24), linked, D-alanine substituted + 0.0018061 Anteisoheptadecanoyllipoteichoic acid (n=24), linked, glucose substituted + 0.26756 L-alanine + 0.0079397 S-Adenosyl-L-methionine + 0.1934 L-argininium(1+) + 0.14833 L-asparagine + 0.14833 L-aspartate(1-) + 41.2914 ATP + 0.0079397 calcium(2+) + 0.0079397 Chloride + 0.0085871 cardiolipin (tetraoctadecanoyl, n-C18:0) + 0.0085871 cardiolipin (14-methyl-hexadecanoyl, anteiso-C17) + 0.0085871 cardiolipin (15-methyl-hexadecanoyl, iso-C17) + 0.0079397 Coenzyme A + 0.0079397 Co2+ + 0.026124 CTP + 0.0079397 Cu2+ + 0.056954 L-cysteine + 0.014847 dATP + 0.012027 dCTP + 0.012027 dGTP + DNA replication + 0.014847 dTTP + 0.0079397 Flavin adenine dinucleotide oxidized + 0.0079397 Fe2+ + 0.0079397 Fe3+ + 0.26101 L-glutamine + 0.26101 L-glutamate(1-) + 0.40933 Glycine + 0.0018061 glycerol teichoic acid (n=45), linked, unsubstituted + 0.0018061 glycerol teichoic acid (n=45), linked, D-ala substituted + 0.0018061 glycerol teichoic acid (n=45), linked, glucose substituted + 0.0079397 Reduced glutathione + 0.042403 GTP + 41.257 proton + 0.081948 L-histidine + 0.0018061 Isoheptadecanoyllipoteichoic acid (n=24), linked, unsubstituted + 0.0018061 Isoheptadecanoyllipoteichoic acid (n=24), linked, N-acetyl-D-glucosamine + 0.0018061 Isoheptadecanoyllipoteichoic acid (n=24), linked, D-alanine substituted + 0.0018061 Isoheptadecanoyllipoteichoic acid (n=24), linked, glucose substituted + 0.27043 L-isoleucine + 0.0079397 potassium + 0.34746 L-leucine + 0.3237 L-lysinium(1+) + 0.1135 L-methionine + 0.0079397 magnesium + 0.0079397 Mn2+ + 0.0079397 Menaquinone 8 + 0.0079397 Nicotinamide adenine dinucleotide + 0.0079397 Nicotinamide adenine dinucleotide phosphate + 0.0085871 phosphatidylethanolamine (dioctadecanoyl, n-C18:0) + 0.0085871 Phosphatidylethanolamine (14-methyl-hexadecanoyl, anteiso-C17) + 0.0085871 Phosphatidylethanolamine (15-methyl-hexadecanoyl, iso-C17) + 0.0085871 Phosphatidylglycerol (dioctadecanoyl, n-C18:0) + 0.0085871 Phosphatidylglycerol (14-methyl-hexadecanoyl, anteiso-C17) + 0.0085871 Phosphatidylglycerol (15-methyl-hexadecanoyl, iso-C17) + 0.17619 L-phenylalanine + 0.0079397 Protoheme + 0.16103 L-proline + Protein biosynthesis + 0.0079397 Putrescine + 0.0079397 Pyridoxal 5-phosphate + 0.0079397 Ubiquinone-8 + 0.0079397 Riboflavin + RNA transcription + 0.21675 L-serine + 0.0079397 Siroheme + 0.0079397 sulfate + 0.0079397 Spermidine + 0.0018061 Stearoyllipoteichoic acid (n=24), linked, unsubstituted + 0.0018061 Stearoyllipoteichoic acid (n=24), linked, N-acetyl-D-glucosamine + 0.0018061 Stearoyllipoteichoic acid (n=24), linked, D-alanine substituted + 0.0018061 Stearoyllipoteichoic acid (n=24), linked, glucose substituted + 0.0018061 minor teichoic acid (acetylgalactosamine glucose phosphate, n=30) + 0.0079397 5,6,7,8-Tetrahydrofolate + 0.0079397 Thiamine diphosphate + 0.18684 L-threonine + 0.054496 L-tryptophan + 0.11104 L-tyrosine + 0.0018061 Undecaprenyl diphosphate + 0.028225 UTP + 0.30772 L-valine + 0.0079397 Zinc => 0.0072242 Peptidoglycan polymer (n-1 subunits) + 41.257 ADP + 0.0079397 apoprotein + Produced biomass + 0.0079397 Cobinamide + 0.0079397 5,6-Dimethylbenzimidazole + 45.354 Water + 41.2491 hydrogenphosphate + 0.1849 Diphosphate